A KEGG organism pathway
Organism: Paracoccus sp. AK26 (Prokaryotes > Bacteria > Alphaproteobacteria > Paracoccus)
Projected from a reference pathway through KEGG orthologs, so not all of it need apply to this organism.

Reactions:
* di-trans,poly-cis-Undecaprenyl diphosphate => di-trans,poly-cis-Undecaprenyl phosphate. di-trans,poly-cis-Undecaprenyl diphosphate + H2O <=> di-trans,poly-cis-Undecaprenyl phosphate + Orthophosphate (R05627, EC 3.6.1.27). Catalysed by undecaprenyl-diphosphatase: FIU66_01255.
* N-Acetyl-alpha-D-glucosaminyl-diphospho-ditrans,octacis-undecaprenol + UDP-N-acetyl-D-mannosamine => N-Acetyl-beta-D-mannosaminyl-(1->4)-N-acetyl-alpha-D-glucosaminyl-diphospho-ditrans,octacis-undecaprenol. UDP-N-acetyl-D-mannosamine + N-Acetyl-alpha-D-glucosaminyl-diphospho-ditrans,octacis-undecaprenol <=> N-Acetyl-beta-D-mannosaminyl-(1->4)-N-acetyl-alpha-D-glucosaminyl-diphospho-ditrans,octacis-undecaprenol + UDP (R06129, EC 2.4.1.187). Catalysed by N-acetylglucosaminyldiphosphoundecaprenol N-acetyl-beta-D-mannosaminyltransferase: FIU66_11680.

This pathway is Teichoic acid biosynthesis - Paracoccus sp. AK26.
KEGG pathway paak00552
Class: Metabolism > Glycan biosynthesis and metabolism
